A KEGG organism pathway
Organism: Listeria monocytogenes Finland 1998 (Prokaryotes > Bacteria > Bacilli > Listeria)
The steps and any description are KEGG's general ones. This genome's genes are matched to them by orthology.

## Reactions
- 1-Acyl-sn-glycerol 3-phosphate => Phosphatidate. Phosphatidate + CoA <=> 1-Acyl-sn-glycerol 3-phosphate + Acyl-CoA (R02241, EC 2.3.1.51). Catalysed by 1-acyl-sn-glycerol-3-phosphate acyltransferase: LMLG_1169.
- Glycerol => sn-Glycerol 3-phosphate. ATP + Glycerol <=> ADP + sn-Glycerol 3-phosphate (R00847, EC 2.7.1.30). Catalysed by glycerol kinase: LMLG_1792, LMLG_2355.
- Acyl phosphate + sn-Glycerol 3-phosphate => 1-Acyl-sn-glycerol 3-phosphate. Acyl phosphate + sn-Glycerol 3-phosphate <=> 1-Acyl-sn-glycerol 3-phosphate + Orthophosphate (R12241, EC 2.3.1.275). Catalysed by acyl phosphate:glycerol-3-phosphate acyltransferase: LMLG_0966.
- 1,2-Diacyl-sn-glycerol => Phosphatidate. ATP + 1,2-Diacyl-sn-glycerol <=> ADP + Phosphatidate (R02240, EC 2.7.1.107). Catalysed by diacylglycerol kinase (ATP): LMLG_1484.
- Diglucosyldiacylglycerol => Glycerophosphoglycoglycerolipid. Phosphatidylglycerol + Diglucosyldiacylglycerol <=> 1,2-Diacyl-sn-glycerol + Glycerophosphoglycoglycerolipid (R05081, EC 2.7.8.20). Catalysed by lipoteichoic acid synthase: LMLG_1415.
- 1,2-Diacyl-sn-glycerol => 1,2-Diacyl-3-alpha-D-glucosyl-sn-glycerol. UDP-glucose + 1,2-Diacyl-sn-glycerol <=> UDP + 1,2-Diacyl-3-alpha-D-glucosyl-sn-glycerol (R10850, EC 2.4.1.337). Catalysed by 1,2-diacylglycerol 3-alpha-glucosyltransferase: LMLG_2758.
- alpha-Kojibiosyldiacylglycerol => Glycerophosphoglycoglycerolipid. Phosphatidylglycerol + alpha-Kojibiosyldiacylglycerol <=> 1,2-Diacyl-sn-glycerol + Glycerophosphoglycoglycerolipid (R10849, EC 2.7.8.20). Catalysed by lipoteichoic acid synthase: LMLG_1415.
- Glycerol <=> Glycerone. Glycerol + NAD+ <=> Glycerone + NADH + H+ (R01034, EC 1.1.1.6). Catalysed by glycerol dehydrogenase: LMLG_0705.
- Glycerone => Glycerone phosphate. Phosphoenolpyruvate + Glycerone <=> Pyruvate + Glycerone phosphate (R01012, EC 2.7.1.121). Catalysed by phosphoenolpyruvate---glycerone phosphotransferase subunit DhaK: LMLG_0701, LMLG_1319; phosphoenolpyruvate---glycerone phosphotransferase subunit DhaL: LMLG_0702, LMLG_1320; phosphoenolpyruvate---glycerone phosphotransferase subunit DhaM: LMLG_0698, LMLG_1321.
- D-Glycerate => 2-Phospho-D-glycerate. D-Glycerate + ATP <=> 2-Phospho-D-glycerate + ADP (R08572, EC 2.7.1.165). Catalysed by glycerate 2-kinase: LMLG_0199, LMLG_0289.
- Acyl-[acyl-carrier protein] => Acyl phosphate. Acyl-[acyl-carrier protein] + Orthophosphate <=> Acyl phosphate + Acyl-carrier protein (R12240, EC 2.3.1.274). Catalysed by phosphate acyltransferase: LMLG_2052.

This pathway is Glycerolipid metabolism - Listeria monocytogenes Finland 1998.
KEGG pathway lms00561
Class: Metabolism > Lipid metabolism
